Path2Models BMID000000140510: Fatty acid biosynthesis
Organism: Sulfobacillus acidophilus (strain TPY)
38 reactions and 15 genes.
The model assigns no subsystems; reactions are grouped by the KEGG pathway of their KEGG reaction, so a group may be only a fragment of its pathway. Arrows are two-way because the pipeline did not curate directions.

- H(+) + But-2-enoyl-[acyl-carrier protein] + NADPH <=> Butyryl-[acp] + NADP(+) in the intracellular. Butyryl-[acyl-carrier protein]:malonyl-CoA C-acyltransferase(decarboxylating, oxoacyl- and enoyl-reducing and thioester-hydrolysing) (EC 1.3.1.10), encoded by TPY_3240 or TPY_3552. KEGG R04430.
- CO(2) + 3-Oxohexanoyl-[acp] + holo-[acyl-carrier protein] <=> carboxyacetyl-[acyl-carrier protein] + Butyryl-[acp] in the intracellular. butyryl-[acyl-carrier protein]:malonyl-[acyl-carrier-protein] C-acyltransferase (decarboxylating) (EC 2.3.1.179, 2.3.1.180, 2.3.1.41, 2.3.1.85, 2.3.1.86), encoded by TPY_1219. KEGG R04952.
- H(+) + NADH(2-) + But-2-enoyl-[acyl-carrier protein] <=> Butyryl-[acp] + NAD(+) in the intracellular. Butyryl-[acyl-carrier protein]:malonyl-CoA C-acyltransferase(decarboxylating, oxoacyl- and enoyl-reducing) (EC 1.3.1.9, 2.3.1.86), encoded by TPY_3552 or TPY_3240. KEGG R04429.
- H(+) + NADH(2-) + (2E)-Octadecenoyl-[acp] <=> Octadecanoyl-[acyl-carrier protein] + NAD(+) in the intracellular. R07765 (EC 1.3.1.93), encoded by TPY_3552. KEGG R07765.
- Oleoyl-[acyl-carrier protein] + 2 H2O + an oxidized electron acceptor <=> Octadecanoyl-[acyl-carrier protein] + AH2 + dioxygen in the intracellular. Acyl-[acyl-carrier-protein],hydrogen-donor:oxygen oxidoreductase (EC 1.14.19.2), encoded by TPY_2839. KEGG R03370.
- 2 H2O + an oxidized electron acceptor + Hexadecenoyl-[acyl-carrier protein] <=> AH2 + dioxygen + palmitoyl-[acyl-carrier protein] in the intracellular. R08161 (EC 1.14.19.2), encoded by TPY_2839. KEGG R08161.
- H(+) + trans-Hexadec-2-enoyl-[acp] + NADPH <=> NADP(+) + palmitoyl-[acyl-carrier protein] in the intracellular. Hexadecanoyl-[acyl-carrier protein:malonyl-CoA C-acyltransferase(decarboxylating, oxoacyl- and enoyl-reducing and thioester-hydrolysing) (EC 1.3.1.10, 2.3.1.85), encoded by TPY_3240 or TPY_3552. KEGG R04970.
- CO(2) + 3-Oxostearoyl-[acp] + holo-[acyl-carrier protein] <=> carboxyacetyl-[acyl-carrier protein] + palmitoyl-[acyl-carrier protein] in the intracellular. R07762 (EC 2.3.1.179, 2.3.1.199, 2.3.1.41), encoded by TPY_1219. KEGG R07762.
- H(+) + NADH(2-) + trans-Hexadec-2-enoyl-[acp] <=> NAD(+) + palmitoyl-[acyl-carrier protein] in the intracellular. Hexadecanoyl-[acyl-carrier protein]:malonyl-CoA C-acyltransferase(decarboxylating, oxoacyl- and enoyl-reducing) (EC 1.3.1.9, 2.3.1.86), encoded by TPY_3552 or TPY_3240. KEGG R04969.
- H(+) + NADH(2-) + trans-Tetradec-2-enoyl-[acp] <=> myristoyl-[acyl-carrier protein] + NAD(+) in the intracellular. Tetradecanoyl-[acyl-carrier protein]:malonyl-CoA C-acyltransferase(decarboxylating, oxoacyl- and enoyl-reducing) (EC 1.3.1.9, 2.3.1.86), encoded by TPY_3552 or TPY_3240. KEGG R04966.
- H(+) + trans-Tetradec-2-enoyl-[acp] + NADPH <=> NADP(+) + myristoyl-[acyl-carrier protein] in the intracellular. Tetradecanoyl-[acyl-carrier protein]:malonyl-CoA C-acyltransferase(decarboxylating, oxoacyl- and enoyl-reducing and thioester-hydrolysing) (EC 1.3.1.10, 2.3.1.85), encoded by TPY_3240 or TPY_3552. KEGG R04967.
- CO(2) + 3-oxopalmitoyl-[acyl-carrier protein] + holo-[acyl-carrier protein] <=> carboxyacetyl-[acyl-carrier protein] + myristoyl-[acyl-carrier protein] in the intracellular. Tetradecanoyl-[acyl-carrier protein]:malonyl-[acyl-carrier-protein] C-acyltransferase (decarboxylating) (EC 2.3.1.179, 2.3.1.180, 2.3.1.41, 2.3.1.85, 2.3.1.86), encoded by TPY_1219. KEGG R04968.
- acetyl-[acyl-carrier protein] + carboxyacetyl-[acyl-carrier protein] <=> acetoacetyl-[acyl-carrier protein] + CO(2) + holo-[acyl-carrier protein] in the intracellular. Acyl-[acyl-carrier-protein]:malonyl-[acyl-carrier-protein] C-acyltransferase (decarboxylating) (EC 2.3.1.179, 2.3.1.180, 2.3.1.41, 2.3.1.85, 2.3.1.86), encoded by TPY_1215 or TPY_1219. KEGG R04355.
- CoA + acetyl-[acyl-carrier protein] <=> acetyl-CoA(4-) + holo-[acyl-carrier protein] in the intracellular. acetyl-CoA:[acyl-carrier-protein] S-acetyltransferase (EC 2.3.1.179, 2.3.1.180, 2.3.1.38, 2.3.1.41, 2.3.1.85, 2.3.1.86), encoded by TPY_1215. KEGG R01624.
- CO(2) + 3-Oxotetradecanoyl-[acp] + holo-[acyl-carrier protein] <=> carboxyacetyl-[acyl-carrier protein] + a dodecanoyl-[acp] in the intracellular. dodecanoyl-[acyl-carrier-protein]:malonyl-[acyl-carrier-protein] C-acyltransferase (decarboxylating) (EC 2.3.1.179, 2.3.1.180, 2.3.1.41, 2.3.1.85, 2.3.1.86), encoded by TPY_1219. KEGG R04726.
- H(+) + trans-Dodec-2-enoyl-[acp] + NADPH <=> NADP(+) + a dodecanoyl-[acp] in the intracellular. Dodecanoyl-[acyl-carrier protein]: malonyl-CoA C-acyltransferase(decarboxylating, oxoacyl- and enoyl-reducing and thioester-hydrolysing) (EC 1.3.1.10, 2.3.1.85), encoded by TPY_3240 or TPY_3552. KEGG R04725.
- H(+) + NADH(2-) + trans-Dodec-2-enoyl-[acp] <=> a dodecanoyl-[acp] + NAD(+) in the intracellular. Dodecanoyl-[acyl-carrier protein]:malonyl-CoA C-acyltransferase(decarboxylating, oxoacyl- and enoyl-reducing) (EC 1.3.1.9, 2.3.1.86), encoded by TPY_3552 or TPY_3240. KEGG R04724.
- H2O + a dodecanoyl-[acp] <=> H(+) + laurate + holo-[acyl-carrier protein] in the intracellular. Dodecanoyl-[acyl-carrier-protein] hydrolase (EC 3.1.2.14, 3.1.2.21), no gene assigned. KEGG R04014.
- CO(2) + 3-Oxododecanoyl-[acp] + holo-[acyl-carrier protein] <=> decanoyl-[acyl-carrier protein] + carboxyacetyl-[acyl-carrier protein] in the intracellular. Decanoyl-[acyl-carrier protein]:malonyl-[acyl-carrier-protein] C-acyltransferase (decarboxylating) (EC 2.3.1.179, 2.3.1.180, 2.3.1.41, 2.3.1.85, 2.3.1.86), encoded by TPY_1219. KEGG R04963.
- H(+) + trans-Dec-2-enoyl-[acp] + NADPH <=> decanoyl-[acyl-carrier protein] + NADP(+) in the intracellular. Decanoyl-[acyl-carrier protein]:malonyl-CoA C-acyltransferase(decarboxylating, oxoacyl- and enoyl-reducing and thioester-hydrolysing) (EC 1.3.1.10, 2.3.1.85), encoded by TPY_3240 or TPY_3552. KEGG R04962.
- H(+) + NADH(2-) + trans-Dec-2-enoyl-[acp] <=> decanoyl-[acyl-carrier protein] + NAD(+) in the intracellular. Decanoyl-[acyl-carrier protein]:malonyl-CoA C-acyltransferase(decarboxylating, oxoacyl- and enoyl-reducing) (EC 1.3.1.9, 2.3.1.86), encoded by TPY_3552 or TPY_3240. KEGG R04961.
- H(+) + NADH(2-) + trans-Oct-2-enoyl-[acp] <=> NAD(+) + octanoyl-[acyl-carrier protein] in the intracellular. Octanoyl-[acyl-carrier protein]:malonyl-CoA C-acyltransferase(decarboxylating, oxoacyl- and enoyl-reducing) (EC 1.3.1.9, 2.3.1.86), encoded by TPY_3552 or TPY_3240. KEGG R04958.
- H(+) + NADH(2-) + trans-Hex-2-enoyl-[acp] <=> Hexanoyl-[acp] + NAD(+) in the intracellular. Hexanoyl-[acyl-carrier protein]:malonyl-CoA C-acyltransferase(decarboxylating, oxoacyl- and enoyl-reducing) (EC 1.3.1.9, 2.3.1.86), encoded by TPY_3552 or TPY_3240. KEGG R04955.
- H(+) + trans-Hex-2-enoyl-[acp] + NADPH <=> Hexanoyl-[acp] + NADP(+) in the intracellular. Hexanoyl-[acyl-carrier protein]:oxoacyl- and enoyl-reducing and thioester-hydrolysing) (EC 1.3.1.10, 2.3.1.85), encoded by TPY_3240 or TPY_3552. KEGG R04956.
- CO(2) + 3-Oxooctanoyl-[acp] + holo-[acyl-carrier protein] <=> carboxyacetyl-[acyl-carrier protein] + Hexanoyl-[acp] in the intracellular. hexanoyl-[acyl-carrier protein]:malonyl-[acyl-carrier-protein] C-acyltransferase (decarboxylating) (EC 2.3.1.179, 2.3.1.180, 2.3.1.41, 2.3.1.85, 2.3.1.86), encoded by TPY_1219. KEGG R04957.
- CO(2) + 3-Oxodecanoyl-[acp] + holo-[acyl-carrier protein] <=> carboxyacetyl-[acyl-carrier protein] + octanoyl-[acyl-carrier protein] in the intracellular. Octanoyl-[acyl-carrier protein]:malonyl-[acyl-carrier-protein] C-acyltransferase (decarboxylating) (EC 2.3.1.179, 2.3.1.180, 2.3.1.41, 2.3.1.85, 2.3.1.86), encoded by TPY_1219. KEGG R04960.
- CoA + carboxyacetyl-[acyl-carrier protein] <=> malonyl-CoA(5-) + holo-[acyl-carrier protein] in the intracellular. Malonyl-CoA:[acyl-carrier-protein] S-malonyltransferase (EC 2.3.1.0, 2.3.1.39, 2.3.1.85, 2.3.1.86), encoded by TPY_1216. KEGG R01626.
- H(+) + malonyl-CoA(5-) + ADP + phosphate <=> acetyl-CoA(4-) + ATP + bicarbonate in the intracellular. Acetyl-CoA:carbon-dioxide ligase (ADP-forming) (EC 6.4.1.2), encoded by TPY_2613 or TPY_3297. KEGG R00742.
- H(+) + trans-Oct-2-enoyl-[acp] + NADPH <=> NADP(+) + octanoyl-[acyl-carrier protein] in the intracellular. Octanoyl-[acyl-carrier protein]:malonyl-CoA C-acyltransferase(decarboxylating, oxoacyl- and enoyl-reducing and thioester-hydrolysing) (EC 1.3.1.10, 2.3.1.85), encoded by TPY_3240 or TPY_3552. KEGG R04959.
- H(+) + 3-Oxostearoyl-[acp] + NADPH <=> 3-Hydroxyoctadecanoyl-[acp] + NADP(+) in the intracellular. R07763 (EC 1.1.1.100), encoded by TPY_1217 or TPY_1593 or TPY_1836. KEGG R07763.
- H(+) + 3-oxopalmitoyl-[acyl-carrier protein] + NADPH <=> (3R)-3-Hydroxypalmitoyl-[acyl-carrier protein] + NADP(+) in the intracellular. (3R)-3-Hydroxypalmitoyl-[acyl-carrier-protein]:NADP+ oxidoreductase (EC 1.1.1.100, 2.3.1.85, 2.3.1.86), encoded by TPY_1217 or TPY_1593 or TPY_1836. KEGG R04543.
- H(+) + 3-Oxotetradecanoyl-[acp] + NADPH <=> (3R)-3-Hydroxytetradecanoyl-[acyl-carrier protein] + NADP(+) in the intracellular. (3R)-3-Hydroxytetradecanoyl-[acyl-carrier-protein]:NADP+ oxidoreductase (EC 1.1.1.100, 2.3.1.85, 2.3.1.86), encoded by TPY_1217 or TPY_1593 or TPY_1836. KEGG R04566.
- H(+) + 3-Oxododecanoyl-[acp] + NADPH <=> (R)-3-Hydroxydodecanoyl-[acp] + NADP(+) in the intracellular. (3R)-3-Hydroxydodecanoyl-[acyl-carrier-protein]:NADP+ oxidoreductase (EC 1.1.1.100, 2.3.1.85, 2.3.1.86), encoded by TPY_1217 or TPY_1593 or TPY_1836. KEGG R04964.
- H(+) + 3-Oxodecanoyl-[acp] + NADPH <=> (3R)-3-Hydroxydecanoyl-[acyl-carrier protein] + NADP(+) in the intracellular. (3R)-3-Hydroxydecanoyl-[acyl-carrier-protein]:NADP+ oxidoreductase (EC 1.1.1.100, 2.3.1.85, 2.3.1.86), encoded by TPY_1217 or TPY_1593 or TPY_1836. KEGG R04534.
- H(+) + 3-Oxooctanoyl-[acp] + NADPH <=> (3R)-3-Hydroxyoctanoyl-[acyl-carrier protein] + NADP(+) in the intracellular. (3R)-3-Hydroxyoctanoyl-[acyl-carrier-protein]:NADP+ oxidoreductase (EC 1.1.1.100, 2.3.1.85, 2.3.1.86), encoded by TPY_1217 or TPY_1593 or TPY_1836. KEGG R04536.
- H(+) + 3-Oxohexanoyl-[acp] + NADPH <=> (R)-3-Hydroxyhexanoyl-[acp] + NADP(+) in the intracellular. (3R)-3-Hydroxyhexanoyl-[acyl-carrier-protein]:NADP+ oxidoreductase (EC 1.1.1.100, 2.3.1.85, 2.3.1.86), encoded by TPY_1217 or TPY_1593 or TPY_1836. KEGG R04953.
- H(+) + acetoacetyl-[acyl-carrier protein] + NADPH <=> NADP(+) + (3R)-3-Hydroxybutanoyl-[acyl-carrier protein] in the intracellular. (3R)-3-Hydroxybutanoyl-[acyl-carrier protein]:NADP+ oxidoreductase (EC 1.1.1.100, 2.3.1.85, 2.3.1.86), encoded by TPY_1217 or TPY_1593 or TPY_1836. KEGG R04533.
- diphosphate(3-) + AMP + palmitoyl-CoA <=> palmitate + CoA + ATP in the intracellular. Palmitate:CoA ligase (AMP-forming) (EC 6.2.1.12, 6.2.1.3), encoded by TPY_1834 or TPY_3609 or MetaCyc_GH78_2505_MONOMER or MetaCyc_GH78_2965_MONOMER. KEGG R01280.

Genes: TPY_3240, TPY_3552, TPY_2839, TPY_1219, TPY_1217, TPY_1593, TPY_1836, TPY_1215, TPY_1216, TPY_1834, TPY_3609, MetaCyc_GH78_2505_MONOMER, MetaCyc_GH78_2965_MONOMER, TPY_2613, TPY_3297